Cardiolipin Biosynthesis CL(i-14:0/a-17:0/i-14:0/a-15:0)[rac] (SMP0421952)

Organism: Mus musculus
Category: Metabolite Pathway / Metabolic

Description:
Cardiolipin (CL) is an important component of the inner mitochondrial membrane where it constitutes about 20% of the total lipid composition. It is essential for the optimal function of numerous enzymes that are involved in mitochondrial energy metabolism (Wikipedia). Cardiolipin biosynthesis occurs mainly in the mitochondria, but there also exists an alternative synthesis route for CDP-diacylglycerol that takes place in the endoplasmic reticulum. This second route may supplement this pathway. All membrane-localized enzymes are coloured dark green in the image. First, dihydroxyacetone phosphate (or glycerone phosphate) from glycolysis is used by the cytosolic enzyme glycerol-3-phosphate dehydrogenase [NAD(+)] to synthesize sn-glycerol 3-phosphate. Second, the mitochondrial outer membrane enzyme glycerol-3-phosphate acyltransferase esterifies an acyl-group to the sn-1 position of sn-glycerol 3-phosphate to form 1-acyl-sn-glycerol 3-phosphate (lysophosphatidic acid or LPA). Third, the enzyme 1-acyl-sn-glycerol-3-phosphate acyltransferase converts LPA into phosphatidic acid (PA or 1,2-diacyl-sn-glycerol 3-phosphate) by esterifying an acyl-group to the sn-2 position of the glycerol backbone. PA is then transferred to the inner mitochondrial membrane to continue cardiolipin synthesis. Fourth, magnesium-dependent phosphatidate cytidylyltransferase catalyzes the conversion of PA into CDP-diacylglycerol. Fifth, CDP-diacylglycerol--glycerol-3-phosphate 3-phosphatidyltransferase synthesizes phosphatidylglycerophosphate (PGP). Sixth, phosphatidylglycerophosphatase and protein-tyrosine phosphatase dephosphorylates PGP to form phosphatidylglycerol (PG). Last, cardiolipin synthase catalyzes the synthesis of cardiolipin by transferring a phosphatidyl group from a second CDP-diacylglycerol to PG. It requires a divalent metal cation cofactor.

Proteins:
Glycerol-3-phosphate dehydrogenase [NAD(+)], cytoplasmic (Gpd1, P13707); Glycerol-3-phosphate dehydrogenase [NAD(+)], cytoplasmic (Gpd1, Q5DTS5); 1-Acyl-sn-glycerol-3-phosphate acyltransferase epsilon (Agpat5, Q9D1E8); 1-acyl-sn-glycerol-3-phosphate acyltransferase epsilon (Agpat5, Q8CGN6); Phosphatidate cytidylyltransferase 2 (Cds2, Q99L43); Phosphatidate cytidylyltransferase 2 (Cds2, Q6NSU1); CDP-diacylglycerol--glycerol-3-phosphate 3-phosphatidyltransferase, mitochondrial (Pgs1, Q8BHF7); CDP-diacylglycerol--glycerol-3-phosphate 3-phosphatidyltransferase, mitochondrial (Pgs1, Q8R4R7); Phosphatidylglycerophosphatase and protein-tyrosine phosphatase 1 (Ptpmt1, Q66GT5); Phosphatidylglycerophosphatase and protein-tyrosine phosphatase 1 (Ptpmt1, Q9D622); Glycerol-3-phosphate acyltransferase; Cardiolipin synthase

Genes in the diagram:
Gpam, Crls1

Metabolites:
Anteisoheptadecanoyl-CoA; CDP-DG(i-14:0/a-15:0); CDP-DG(i-14:0/a-17:0); Coenzyme A; Cytidine monophosphate; Cytidine triphosphate; Dihydroxyacetone phosphate; Glycerol 3-phosphate; Hydrogen Ion; Isotetradecanoyl-CoA; LysoPA(i-14:0/0:0); NAD; NADH; PA(i-14:0/a-17:0); PG(16:0/16:0); PGP(i-14:0/a-17:0); Phosphate; Pyrophosphate; Water

Reactions among these elements:
1. Dihydroxyacetone phosphate + NADH => Glycerol 3-phosphate + NAD; catalyst: Glycerol-3-phosphate dehydrogenase [NAD(+)], cytoplasmic (Gpd1)
2. Isotetradecanoyl-CoA + Glycerol 3-phosphate => Coenzyme A + LysoPA(i-14:0/0:0); catalyst: Glycerol-3-phosphate acyltransferase
3. LysoPA(i-14:0/0:0) + Anteisoheptadecanoyl-CoA => PA(i-14:0/a-17:0) + Coenzyme A; catalyst: 1-Acyl-sn-glycerol-3-phosphate acyltransferase epsilon
4. Cytidine triphosphate + PA(i-14:0/a-17:0) => Pyrophosphate + CDP-DG(i-14:0/a-17:0); catalyst: Phosphatidate cytidylyltransferase 2
5. CDP-DG(i-14:0/a-17:0) + Glycerol 3-phosphate => PGP(i-14:0/a-17:0) + Cytidine monophosphate; catalyst: CDP-diacylglycerol--glycerol-3-phosphate 3-phosphatidyltransferase, mitochondrial

References:
PMID 3027100, PMID 3755721, PMID 3015943, PMID 1721057, PMID 16682971, PMID 16141072